One subsystem of Lactobacillus vini JP7.8.9 (Tjmoutinho/Lactobacillus), a genome-scale metabolic model of Liquorilactobacillus vini JP7.8.9: 4 reactions and 1 gene.
The model file names no subsystems; reactions are grouped by the subsystem or pathway that their identifiers have in BiGG, VMH, KEGG or MetaCyc, so a group may be only a fragment of its pathway.

1. chenodeoxycholoyltaurine amidohydrolase, EC 3.5.1.24, 3.5.1.74
   H2O + Taurochenodeoxycholate <=> Taurine + Chenodiol  (cytosol)
   Genes: 1133851_._3_._peg_._1572

2. Taurocholate amidohydrolase, EC 3.5.1.24
   H2O + Taurocholate <=> Taurine + Cholate  (cytosol)
   Genes: 1133851_._3_._peg_._1572

3. Glycocholate amidohydrolase, EC 3.5.1.24
   H2O + Glycocholate <=> Glycine + Cholate  (cytosol)
   Genes: 1133851_._3_._peg_._1572

4. Glycochenodeoxycholate amidohydrolase, EC 3.5.1.24
   H2O + Glycochenodeoxycholate <=> Glycine + Chenodiol  (cytosol)
   Genes: 1133851_._3_._peg_._1572

Subsystem: Primary bile acid biosynthesis